dTDP-L-rhamnose biosynthesis in an organism or community that the file does not name
Subsystem of azospira_genomic (mishakula-group/community_sampling), a genome-scale metabolic model of an organism or community that the file does not name. It holds 10 reactions and 5 genes.
The model file names no subsystems; reactions are grouped by the subsystem or pathway that their identifiers have in BiGG, VMH, KEGG or MetaCyc, so a group may be only a fragment of its pathway.

reaction | equation | compartment | EC | gene rule | PMID
alpha-D-Glucose 1-phosphate 1,6-phosphomutase | Glucose-1-phosphate0 [oryzae_c] + 0.01 oryzae_PGMT_oryzae_c upper bound [fraction_reaction] ⇌ D-glucose-6-phosphate0 [oryzae_c] + 0.01 oryzae_PGMT_oryzae_c lower bound [fraction_reaction] | several | 5.4.2.2, 2.7.5.1 | oryzae_NC_016616_1_3582786_3584171 | -
D-Ribose 1,5-phosphomutase | Ribose 1-phosphate0 [oryzae_c] + 0.01 oryzae_rxn00778_oryzae_c0_oryzae_c upper bound [fraction_reaction] ⇌ ribose-5-phosphate0 [oryzae_c] + 0.01 oryzae_rxn00778_oryzae_c0_oryzae_c lower bound [fraction_reaction] | several | 5.4.2.2, 2.7.5.1 | oryzae_NC_016616_1_3582786_3584171 | -
dTTP:alpha-D-glucose-1-phosphate thymidylyltransferase | Glucose-1-phosphate0 [oryzae_c] + TTP0 [oryzae_c] + 0.01 oryzae_G1PTT_oryzae_c upper bound [fraction_reaction] ⇌ PPi0 [oryzae_c] + dTDPglucose0 [oryzae_c] + 0.01 oryzae_G1PTT_oryzae_c lower bound [fraction_reaction] | several | 2.7.7.24 | oryzae_NC_016616_1_2062499_2063365 | -
dTDPglucose 4,6-hydro-lyase | dTDPglucose0 [oryzae_c] + 0.01 oryzae_TDPGDH_oryzae_c upper bound [fraction_reaction] → H2O0 [oryzae_c] + dTDP-4-oxo-6-deoxy-D-glucose0 [oryzae_c] | several | 4.2.1.46 | oryzae_NC_016616_1_2060526_2061551 | -
dTDP-4-dehydro-6-deoxy-D-glucose 3,5-epimerase | dTDP-4-oxo-6-deoxy-D-glucose0 [oryzae_c] + 0.01 oryzae_TDPDRE_oryzae_c upper bound [fraction_reaction] ⇌ dTDP-4-oxo-L-rhamnose0 [oryzae_c] + 0.01 oryzae_TDPDRE_oryzae_c lower bound [fraction_reaction] | several | 5.1.3.13 | oryzae_NC_016616_1_2063377_2063919 | -
dTDP-6-deoxy-L-mannose:NADP+ 4-oxidoreductase | NADP0 [oryzae_c] + dTDP-rhamnose0 [oryzae_c] + 0.01 oryzae_TDPDRR_oryzae_c upper bound [fraction_reaction] ⇌ H+0 [oryzae_c] + NADPH0 [oryzae_c] + dTDP-4-oxo-L-rhamnose0 [oryzae_c] + 0.01 oryzae_TDPDRR_oryzae_c lower bound [fraction_reaction] | several | 1.1.1.133 | oryzae_NC_016616_1_2061592_2062461 | -
dTDP-6-deoxy-L-mannose:NADP+ 4-oxidoreductase | NADP0 [oryzae_c] + GDP-L-rhamnose0 [oryzae_c] + 0.01 oryzae_rxn03269_oryzae_c0_oryzae_c upper bound [fraction_reaction] ⇌ H+0 [oryzae_c] + NADPH0 [oryzae_c] + GDP-4-oxo-L-rhamnose0 [oryzae_c] + 0.01 oryzae_rxn03269_oryzae_c0_oryzae_c lower bound [fraction_reaction] | several | 1.1.1.133 | oryzae_NC_016616_1_2061592_2062461 | -
alpha-D-Hexose 1-phosphate 1,6-phosphomutase | alpha-D-Hexose 1-phosphate0 [oryzae_c] + 0.01 oryzae_rxn02379_oryzae_c0_oryzae_c upper bound [fraction_reaction] ⇌ alpha-D-Hexose 6-phosphate0 [oryzae_c] + 0.01 oryzae_rxn02379_oryzae_c0_oryzae_c lower bound [fraction_reaction] | several | 5.4.2.2, 2.7.5.1 | oryzae_NC_016616_1_3582786_3584171 | -
alpha-D-glucose 1,6-phosphomutase | Glucose-1-phosphate0 [oryzae_c] + 0.01 oryzae_rxn12204_oryzae_c0_oryzae_c upper bound [fraction_reaction] ⇌ beta-D-Glucose 6-phosphate0 [oryzae_c] + 0.01 oryzae_rxn12204_oryzae_c0_oryzae_c lower bound [fraction_reaction] | several | 5.4.2.2, 2.7.5.1 | oryzae_NC_016616_1_3582786_3584171 | -
D-Ribose 1,5-phosphomutase | Ribose 1-phosphate0 [oryzae_c] + 0.01 oryzae_rxn15115_oryzae_c0_oryzae_c upper bound [fraction_reaction] ⇌ alpha-D-Ribose 5-phosphate0 [oryzae_c] + 0.01 oryzae_rxn15115_oryzae_c0_oryzae_c lower bound [fraction_reaction] | several | 5.4.2.2, 2.7.5.1 | oryzae_NC_016616_1_3582786_3584171 | -